L-proline degradation I in an organism or community that the file does not name
Subsystem of GCA_900637515.1 (dienerlab/2026_strain_course), a genome-scale metabolic model of an organism or community that the file does not name. It holds 6 reactions and 1 gene.

reaction | equation | compartment | EC | gene rule | PMID
rxn00183_c0: L-Glutamate 5-semialdehyde:NAD+ oxidoreductase | H2O + NAD + L-Glutamate5-semialdehyde => 2 H+ + L-Glutamate + NADH | cytosol | 1.2.1.88 | LR134375_1_1434 | -
rxn00503_c0: (S)-1-pyrroline-5-carboxylate:NAD+ oxidoreductase | 2 H2O + NAD + 1-Pyrroline-5-carboxylate => H+ + L-Glutamate + NADH | cytosol | 1.2.1.88 | LR134375_1_1434 | -
rxn00504_c0: (S)-1-pyrroline-5-carboxylate:NADP+ oxidoreductase | 2 H2O + NADP + 1-Pyrroline-5-carboxylate => H+ + L-Glutamate + NADPH | cytosol | 1.2.1.88 | LR134375_1_1434 | -
rxn03071_c0: L-1-Pyrroline-3-hydroxy-5-carboxylate:NAD+ oxidoreductase | 2 H2O + NAD + 3-Hydroxy-L-1-pyrroline-5-carboxylate <=> H+ + NADH + 4-Hydroxy-L-glutamate | cytosol | 1.2.1.88 | LR134375_1_1434 | -
rxn03072_c0: L-1-Pyrroline-3-hydroxy-5-carboxylate:NADP+ oxidoreductase | 2 H2O + NADP + 3-Hydroxy-L-1-pyrroline-5-carboxylate <=> H+ + NADPH + 4-Hydroxy-L-glutamate | cytosol | 1.2.1.88 | LR134375_1_1434 | -
rxn03424_c0: L-erythro-4-Hydroxyglutamate:NAD+ oxidoreductase | 2 H+ + NADH + 4-Hydroxy-L-glutamate <=> H2O + NAD + L-4-Hydroxyglutamatesemialdehyde | cytosol | 1.2.1.88 | LR134375_1_1434 | -